Transport in Mycoplasma sp. CAG:877
Subsystem of 1262907.0 (lanl/friendlyNets), a genome-scale metabolic model of Mycoplasma sp. CAG:877. It holds 65 reactions and 12 genes.
The model file names no subsystems; reactions are grouped by the subsystem or pathway that their identifiers have in BiGG, VMH, KEGG or MetaCyc, so a group may be only a fragment of its pathway.

1. Lead (Pb+2) ABC transporter (rxn10344_c0)
   Pb [cytosol] + H2O [cytosol] + ATP [cytosol] => ADP [cytosol] + Pb [extracellular space] + Phosphate [cytosol] + H+ [cytosol]
   Genes: CCY80071.1 or CCY79066.1 or CCY80000.1

2. Cadmium-translocating P-type ATPase (rxn05516_c0), EC 3.6.3.3, 3.6.3.46, 3.A.3.-.-
   Cd2+ [cytosol] + H2O [cytosol] + ATP [cytosol] => Cd2+ [extracellular space] + ADP [cytosol] + Phosphate [cytosol] + H+ [cytosol]
   Genes: CCY80071.1 or CCY79066.1 or CCY80000.1

3. calcium transport in/out via proton antiporter (rxn05514_c0), EC 2.A.19.-.-
   Ca2+ [cytosol] + H+ [extracellular space] <=> Ca2+ [extracellular space] + H+ [cytosol]
   Genes: CCY78968.1

4. phosphate-transporting ATPase (rxn05145_c0), EC 3.6.3.27, 3.A.1.7.-, 7.3.2.1
   Phosphate [extracellular space] + H2O [cytosol] + ATP [cytosol] => ADP [cytosol] + 2 Phosphate [cytosol] + H+ [cytosol]
   Genes: CCY79703.1 or CCY79975.1

5. spermidine transport via ABC system (rxn05175_c0), EC 3.6.3.31
   Spermidine [extracellular space] + H2O [cytosol] + ATP [cytosol] => Spermidine [cytosol] + ADP [cytosol] + Phosphate [cytosol] + H+ [cytosol]
   Genes: CCY79334.1 or CCY79332.1 or CCY79335.1 or CCY79333.1

6. putrescine transport via ABC system (rxn05163_c0), EC 3.6.3.31
   Putrescine [extracellular space] + H2O [cytosol] + ATP [cytosol] => Putrescine [cytosol] + ADP [cytosol] + Phosphate [cytosol] + H+ [cytosol]
   Genes: CCY79334.1 or CCY79332.1 or CCY79335.1 or CCY79333.1

7. formate transport in via proton symport (rxn05559_c0)
   Formate [extracellular space] + H+ [extracellular space] <=> Formate [cytosol] + H+ [cytosol]
   Genes: CCY79821.1

8. Proton sodium antiport (rxn05209_c0)
   Na+ [extracellular space] + H+ [cytosol] <=> Na+ [cytosol] + H+ [extracellular space]
   Genes: CCY78968.1

9. Mercury (Hg+2) ABC transporter (periplasm) (rxn08715_c0)
   Hg2+ [cytosol] + H2O [cytosol] + ATP [cytosol] => Hg2+ [extracellular space] + ADP [cytosol] + Phosphate [cytosol] + H+ [cytosol]
   Genes: CCY80071.1 or CCY79066.1 or CCY80000.1

10. H2Ot5 (rxn05319_c0)
   H2O [cytosol] => H2O [extracellular space]

11. Mg2+-importing ATPase (rxn08924_c0), EC 3.6.3.2, 7.2.2.m
   Mg [extracellular space] + H2O [cytosol] + ATP [cytosol] => Mg [cytosol] + ADP [cytosol] + Phosphate [cytosol] + H+ [cytosol]

12. ATP phosphohydrolase (ferric-ion-transporting) (rxn05195_c0), EC 3.6.3.30, 7.2.2.e
   fe3 [extracellular space] + H2O [cytosol] + ATP [cytosol] => fe3 [cytosol] + ADP [cytosol] + Phosphate [cytosol] + H+ [cytosol]

13. CO2 transporter via diffusion (rxn05467_c0)
   CO2 [extracellular space] <=> CO2 [cytosol]

14. 4-Hydroxybenzoate transport via proton symport (rxn12549_c0)
   H+ [extracellular space] + 4-Hydroxybenzoate [extracellular space] => 4-Hydroxybenzoate [cytosol] + H+ [cytosol]

15. AMP transport in/out via proton symport (rxn05497_c0)
   AMP [extracellular space] + H+ [extracellular space] => AMP [cytosol] + H+ [cytosol]

16. CoA transporter (rxn10832_c0)
   CoA [extracellular space] => CoA [cytosol]

17. Glycogen transport via proton symport (rxn12627_c0)
   H+ [extracellular space] + Glycogen [extracellular space] => Glycogen [cytosol] + H+ [cytosol]

18. GTP transport via diffusion (extracellular to periplasm) (rxn08680_c0)
   GTP [extracellular space] => GTP [cytosol]

19. Trimetaphosphate transport in via proton symport (rxn05722_c0)
   H+ [extracellular space] + Thiamine phosphate [extracellular space] => Thiamine phosphate [cytosol] + H+ [cytosol]

20. oligopeptide-transporting ATPase (rxn05535_c0), EC 3.6.3.23, 3.A.1.5.-
   H2O [cytosol] + ATP [cytosol] + Gly-Met [extracellular space] => ADP [cytosol] + Phosphate [cytosol] + H+ [cytosol] + Gly-Met [cytosol]

21. Transport of 7,8-diaminononanoate, extracellular (rxn09689_c0)
   7-8-Diaminononanoate [cytosol] + H+ [cytosol] => H+ [extracellular space] + 7-8-Diaminononanoate [extracellular space]

22. S-adenosylmethionine permease SAM3 (rxn09696_c0)
   S-Adenosyl-L-methionine [extracellular space] + H+ [extracellular space] => S-Adenosyl-L-methionine [cytosol] + H+ [cytosol]

23. zinc transport via ABC system (rxn05150_c0), EC 3.A.1.15.-, 7.2.2.s
   H2O [cytosol] + ATP [cytosol] + Zn2+ [extracellular space] => ADP [cytosol] + Phosphate [cytosol] + Zn2+ [cytosol] + H+ [cytosol]

24. Transport of deoxycytidine, extracellular (rxn05205_c0)
   H+ [extracellular space] + Deoxycytidine [extracellular space] => H+ [cytosol] + Deoxycytidine [cytosol]

25. Branched chain amino acid:H+ symporter (Isoleucine) (rxn05244_c0)
   H+ [extracellular space] + L-Isoleucine [extracellular space] => H+ [cytosol] + L-Isoleucine [cytosol]

26. dTTP reversible uniport (rxn09686_c0)
   TTP [extracellular space] => TTP [cytosol]

27. deoxyguanosine transport in via proton symport (periplasm) (rxn08323_c0)
   H+ [extracellular space] + Deoxyguanosine [extracellular space] => H+ [cytosol] + Deoxyguanosine [cytosol]

28. oligopeptide-transporting ATPase (rxn05547_c0), EC 3.6.3.23, 3.A.1.5.-
   H2O [cytosol] + ATP [cytosol] + Gly-Gln [extracellular space] => ADP [cytosol] + Phosphate [cytosol] + H+ [cytosol] + Gly-Gln [cytosol]

29. riboflavin transport in via proton symport (rxn05645_c0)
   H+ [extracellular space] + Riboflavin [extracellular space] => H+ [cytosol] + Riboflavin [cytosol]

30. Heme transport via ABC system (rxn05148_c0)
   H2O [cytosol] + ATP [cytosol] + Heme [extracellular space] => ADP [cytosol] + Phosphate [cytosol] + Heme [cytosol] + H+ [cytosol]

31. cytosine transport in via proton symport (rxn05527_c0)
   H+ [extracellular space] + Cytosine [extracellular space] => H+ [cytosol] + Cytosine [cytosol]

32. L-lysine transport in via proton symport (periplasm) (rxn08854_c0)
   L-Lysine [extracellular space] + H+ [extracellular space] => L-Lysine [cytosol] + H+ [cytosol]

33. chorismate transport in/out via proton symport (rxn05519_c0)
   H+ [extracellular space] + Chorismate [extracellular space] => Chorismate [cytosol] + H+ [cytosol]

34. L-tryptophan transport in via proton symport (rxn05663_c0), EC 2.A.3.1.-
   L-Tryptophan [extracellular space] + H+ [extracellular space] => L-Tryptophan [cytosol] + H+ [cytosol]

35. NADP transporter (rxn13360_c0)
   NADP [extracellular space] => NADP [cytosol]

36. Glycine betaine transport via proton symport, reversible (rxn05579_c0), EC 2.A.1.6.-
   H+ [extracellular space] + BET [extracellular space] => H+ [cytosol] + BET [cytosol]

37. manganese transport in via proton symport (rxn05618_c0), EC 2.A.55.-.-
   Mn2+ [extracellular space] + H+ [extracellular space] => Mn2+ [cytosol] + H+ [cytosol]

38. cobalt (Co+2) transport via diffusion (extracellular to periplasm) (rxn08241_c0)
   Co2+ [extracellular space] => Co2+ [cytosol]

39. oligopeptide-transporting ATPase (rxn05544_c0), EC 3.6.3.23, 3.A.1.5.-
   H2O [cytosol] + ATP [cytosol] + Ala-Leu [extracellular space] => ADP [cytosol] + Phosphate [cytosol] + H+ [cytosol] + Ala-Leu [cytosol]

40. Transport of 8-amino-7-oxononanoate, extracellular (rxn09701_c0)
   H+ [extracellular space] + 8-Amino-7-oxononanoate [extracellular space] => H+ [cytosol] + 8-Amino-7-oxononanoate [cytosol]

41. Dinucleoside transport (dATP) (rxn12647_c0)
   dATP [extracellular space] => dATP [cytosol]

42. Dipeptide transport via ABC system (gly-pro-L) (rxn05538_c0), EC 3.A.1.5.-
   H2O [cytosol] + ATP [cytosol] + gly-pro-L [extracellular space] => ADP [cytosol] + Phosphate [cytosol] + H+ [cytosol] + gly-pro-L [cytosol]

43. TYRt6 (rxn05301_c0), EC 2.A.3.1.-
   H+ [extracellular space] + L-Tyrosine [extracellular space] => H+ [cytosol] + L-Tyrosine [cytosol]

44. M-diaminopimelic acid ABC transport (periplasm) (rxn08304_c0), EC 7.4.2.-
   H2O [cytosol] + ATP [cytosol] + meso-2,6-Diaminopimelate [extracellular space] => ADP [cytosol] + Phosphate [cytosol] + H+ [cytosol] + meso-2,6-Diaminopimelate [cytosol]

45. potassium transport out via proton antiport (rxn05596_c0), EC 2.A.37.-.-
   H+ [cytosol] + K+ [extracellular space] => H+ [extracellular space] + K+ [cytosol]

46. L-valine transport in via proton symport (rxn05669_c0)
   H+ [extracellular space] + L-Valine [extracellular space] => H+ [cytosol] + L-Valine [cytosol]

47. folate transport via proton simport (rxn05255_c0)
   H+ [extracellular space] + Folate [extracellular space] => H+ [cytosol] + Folate [cytosol]

48. Dipeptide transport via ABC system (gly-asn) (rxn05546_c0), EC 3.A.1.5.-
   H2O [cytosol] + ATP [cytosol] + gly-asn-L [extracellular space] => ADP [cytosol] + Phosphate [cytosol] + H+ [cytosol] + gly-asn-L [cytosol]

49. oligopeptide-transporting ATPase (rxn05543_c0), EC 3.6.3.23, 3.A.1.5.-
   H2O [cytosol] + ATP [cytosol] + Ala-His [extracellular space] => ADP [cytosol] + Phosphate [cytosol] + H+ [cytosol] + Ala-His [cytosol]

50. PHEt6 (rxn05306_c0), EC 2.A.3.1.-
   L-Phenylalanine [extracellular space] + H+ [extracellular space] => L-Phenylalanine [cytosol] + H+ [cytosol]

51. 1,2 diacylglycerol transport via flipping (periplasm to cytoplasm, n-C18:0) (rxn07917_c0)
   1,2-Diacyl-sn-glycerol dioctadecanoyl [extracellular space] => 1,2-Diacyl-sn-glycerol dioctadecanoyl [cytosol]

52. Reduced glutathione via ABC system (periplasm) (rxn08676_c0), EC 7.4.2.i
   H2O [cytosol] + ATP [cytosol] + GSH [extracellular space] => ADP [cytosol] + Phosphate [cytosol] + GSH [cytosol] + H+ [cytosol]

53. 2-Aminoethylphosphonate transport via ABC system (rxn30453_c0)
   H2O [cytosol] + ATP [cytosol] + Ciliatine [extracellular space] => Ciliatine [cytosol] + ADP [cytosol] + Phosphate [cytosol] + H+ [cytosol]

54. D-alanyl-D-alanine (DalaDala) transport via ABC system (periplasm) (rxn08098_c0), EC 3.6.3.23
   H2O [cytosol] + ATP [cytosol] + Ala-Ala [extracellular space] => ADP [cytosol] + Phosphate [cytosol] + H+ [cytosol] + Ala-Ala [cytosol]

55. Chloride/proton antiport (rxn08233_c0)
   H+ [cytosol] + 2 Cl- [extracellular space] => H+ [extracellular space] + 2 Cl- [cytosol]

56. magnesium (Mg+2) transport in/out via proton antiport (periplasm) (rxn08921_c0)
   2 H+ [cytosol] + Mg [extracellular space] => 2 H+ [extracellular space] + Mg [cytosol]

57. TRANS-RXNBWI-115525 (rxn29260_c0)
   H+ [cytosol] + fe3 [extracellular space] => H+ [extracellular space] + fe3 [cytosol]

58. Transport of Fe2+ (rxn08473_c0)
   H+ [extracellular space] + Fe2+ [extracellular space] => H+ [cytosol] + Fe2+ [cytosol]

59. succinate transport via proton symport (2 H) (rxn10154_c0)
   Succinate [extracellular space] + 2 H+ [extracellular space] => Succinate [cytosol] + 2 H+ [cytosol]

60. Copper transport via ABC system (rxn10481_c0)
   Cu2+ [extracellular space] + H2O [cytosol] + ATP [cytosol] => Cu2+ [cytosol] + ADP [cytosol] + Phosphate [cytosol] + H+ [cytosol]
   Genes: CCY80071.1 or CCY79066.1 or CCY80000.1

61. Copper-transporting ATPase (rxn05528_c0), EC 3.6.3.-, 3.6.3.4, 3.A.3.-.-
   H2O [cytosol] + ATP [cytosol] + Cu2+ [cytosol] => ADP [cytosol] + Phosphate [cytosol] + Cu2+ [extracellular space] + H+ [cytosol]
   Genes: CCY80071.1 or CCY79066.1 or CCY80000.1

62. arginine/ornithine antiporter (periplasm) (rxn08153_c0)
   L-Arginine [extracellular space] + Ornithine [cytosol] <=> Ornithine [extracellular space] + L-Arginine [cytosol]
   Genes: CCY80122.1

63. ornithine transport via diffusion (extracellular to periplasm) (rxn09048_c0)
   Ornithine [extracellular space] => Ornithine [cytosol]

64. cytochrome-aa oxidase (2 protons translocated) (rxn14424_c0)
   cytochrome-aa-red [cytosol] + 0.5 O2 [cytosol] + 4 H+ [cytosol] => cytochrome-aa-ox [cytosol] + H2O [cytosol] + 2 H+ [extracellular space]

65. cytochrome-aa reductase (menaquinol: 2 protons) (rxn14423_c0)
   Menaquinol 8 [cytosol] + cytochrome-aa-ox [cytosol] => 2 H+ [extracellular space] + Menaquinone 8 [cytosol] + cytochrome-aa-red [cytosol]